Biosynthesis of secondary metabolites - Emergencia timonensis (part 1 of 2)
KEGG pathway etm01110
Organism: Emergencia timonensis (Prokaryotes > Bacteria > Clostridia > Emergencia)
Projected from a reference pathway through KEGG orthologs, so not all of it need apply to this organism.
Class: Pathway map

## Valine/isoleucine biosynthesis, pyruvate => valine / 2-oxobutanoate => isoleucine (module M00019, complete in this genome)
1) Pyruvate <=> (S)-2-Acetolactate. (S)-2-Acetolactate + CO2 <=> 2 Pyruvate (R00226, EC 2.2.1.6). Catalysed by acetolactate synthase I/II/III large subunit: ilvB (CE91St48_22340); acetolactate synthase I/III small subunit: CE91St48_22330.
2) (S)-2-Acetolactate <=> 3-Hydroxy-3-methyl-2-oxobutanoic acid (R05071, EC 1.1.1.86). Catalysed by ketol-acid reductoisomerase: ilvC (CE91St48_22320).
3) 3-Hydroxy-3-methyl-2-oxobutanoic acid <=> (R)-2,3-Dihydroxy-3-methylbutanoate. (R)-2,3-Dihydroxy-3-methylbutanoate + NADP+ <=> 3-Hydroxy-3-methyl-2-oxobutanoic acid + NADPH + H+ (R04440, EC 1.1.1.86). Catalysed by ketol-acid reductoisomerase: ilvC.
- Alternative to steps 2-3: (S)-2-Acetolactate => (R)-2,3-Dihydroxy-3-methylbutanoate. (R)-2,3-Dihydroxy-3-methylbutanoate + NADP+ <=> (S)-2-Acetolactate + NADPH + H+ (R04439, EC 1.1.1.86). Catalysed by ketol-acid reductoisomerase: ilvC.
4) (R)-2,3-Dihydroxy-3-methylbutanoate <=> 3-Methyl-2-oxobutanoic acid. (R)-2,3-Dihydroxy-3-methylbutanoate <=> 3-Methyl-2-oxobutanoic acid + H2O (R04441, EC 4.2.1.9). Catalysed by dihydroxy-acid dehydratase: CE91St48_00700, CE91St48_00870, ilvD (CE91St48_22310), CE91St48_22490.
5) 3-Methyl-2-oxobutanoic acid <=> L-Valine. L-Valine + 2-Oxoglutarate <=> 3-Methyl-2-oxobutanoic acid + L-Glutamate (R01214, EC 2.6.1.42). Catalysed by branched-chain amino acid aminotransferase: ilvK (CE91St48_21830).
6) New starting compound: 2-Oxobutanoate <=> (S)-2-Aceto-2-hydroxybutanoate. Pyruvate + 2-Oxobutanoate <=> (S)-2-Aceto-2-hydroxybutanoate + CO2 (R08648, EC 2.2.1.6). Catalysed by acetolactate synthase I/II/III large subunit: ilvB; acetolactate synthase I/III small subunit: CE91St48_22330.
7) (S)-2-Aceto-2-hydroxybutanoate <=> (R)-3-Hydroxy-3-methyl-2-oxopentanoate (R05069, EC 1.1.1.86). Catalysed by ketol-acid reductoisomerase: ilvC.
8) (R)-3-Hydroxy-3-methyl-2-oxopentanoate <=> (R)-2,3-Dihydroxy-3-methylpentanoate. (R)-2,3-Dihydroxy-3-methylpentanoate + NADP+ <=> (R)-3-Hydroxy-3-methyl-2-oxopentanoate + NADPH + H+ (R05068, EC 1.1.1.86). Catalysed by ketol-acid reductoisomerase: ilvC.
9) (R)-2,3-Dihydroxy-3-methylpentanoate <=> (S)-3-Methyl-2-oxopentanoic acid. (R)-2,3-Dihydroxy-3-methylpentanoate <=> (S)-3-Methyl-2-oxopentanoic acid + H2O (R05070, EC 4.2.1.9). Catalysed by dihydroxy-acid dehydratase: CE91St48_00700, CE91St48_00870, ilvD, CE91St48_22490.
10) (S)-3-Methyl-2-oxopentanoic acid <=> L-Isoleucine. L-Isoleucine + 2-Oxoglutarate <=> (S)-3-Methyl-2-oxopentanoic acid + L-Glutamate (R02199, EC 2.6.1.42). Catalysed by branched-chain amino acid aminotransferase: ilvK.

## Histidine biosynthesis, PRPP => histidine (module M00026, complete in this genome)
1) 5-Phospho-alpha-D-ribose 1-diphosphate <=> 1-(5-Phospho-D-ribosyl)-ATP. 1-(5-Phospho-D-ribosyl)-ATP + Diphosphate <=> ATP + 5-Phospho-alpha-D-ribose 1-diphosphate (R01071, EC 2.4.2.17). Catalysed by ATP phosphoribosyltransferase: hisG (CE91St48_14680); ATP phosphoribosyltransferase regulatory subunit: CE91St48_14670.
2) 1-(5-Phospho-D-ribosyl)-ATP <=> Phosphoribosyl-AMP. 1-(5-Phospho-D-ribosyl)-ATP + H2O <=> Phosphoribosyl-AMP + Diphosphate (R04035, EC 3.6.1.31). Catalysed by phosphoribosyl-AMP cyclohydrolase / phosphoribosyl-ATP pyrophosphohydrolase: hisI (CE91St48_14740).
3) Phosphoribosyl-AMP <=> 5-(5-Phospho-D-ribosylaminoformimino)-1-(5-phosphoribosyl)-imidazole-4-carboxamide. Phosphoribosyl-AMP + H2O <=> 5-(5-Phospho-D-ribosylaminoformimino)-1-(5-phosphoribosyl)-imidazole-4-carboxamide (R04037, EC 3.5.4.19). Catalysed by phosphoribosyl-AMP cyclohydrolase / phosphoribosyl-ATP pyrophosphohydrolase: hisI.
4) 5-(5-Phospho-D-ribosylaminoformimino)-1-(5-phosphoribosyl)-imidazole-4-carboxamide <=> N-(5'-Phospho-D-1'-ribulosylformimino)-5-amino-1-(5''-phospho-D-ribosyl)-4-imidazolecarboxamide (R04640, EC 5.3.1.16). Catalysed by phosphoribosylformimino-5-aminoimidazole carboxamide ribotide isomerase: hisA (CE91St48_14720).
5) N-(5'-Phospho-D-1'-ribulosylformimino)-5-amino-1-(5''-phospho-D-ribosyl)-4-imidazolecarboxamide <=> D-erythro-1-(Imidazol-4-yl)glycerol 3-phosphate. N-(5'-Phospho-D-1'-ribulosylformimino)-5-amino-1-(5''-phospho-D-ribosyl)-4-imidazolecarboxamide + L-Glutamine <=> D-erythro-1-(Imidazol-4-yl)glycerol 3-phosphate + 1-(5'-Phosphoribosyl)-5-amino-4-imidazolecarboxamide + L-Glutamate (R04558, EC 4.3.2.10). Catalysed by imidazole glycerol-phosphate synthase subunit HisF: hisF (CE91St48_14730); imidazole glycerol-phosphate synthase subunit HisH: hisH (CE91St48_14710).
6) D-erythro-1-(Imidazol-4-yl)glycerol 3-phosphate <=> 3-(Imidazol-4-yl)-2-oxopropyl phosphate. D-erythro-1-(Imidazol-4-yl)glycerol 3-phosphate <=> 3-(Imidazol-4-yl)-2-oxopropyl phosphate + H2O (R03457, EC 4.2.1.19). Catalysed by imidazoleglycerol-phosphate dehydratase: hisB (CE91St48_14700).
7) 3-(Imidazol-4-yl)-2-oxopropyl phosphate <=> L-Histidinol phosphate. L-Histidinol phosphate + 2-Oxoglutarate <=> 3-(Imidazol-4-yl)-2-oxopropyl phosphate + L-Glutamate (R03243, EC 2.6.1.9). Catalysed by histidinol-phosphate aminotransferase: hisC (CE91St48_14690).
8) L-Histidinol phosphate <=> L-Histidinol. L-Histidinol phosphate + H2O <=> L-Histidinol + Orthophosphate (R03013, EC 3.1.3.15). Catalysed by histidinol-phosphatase (PHP family): CE91St48_10590, CE91St48_14750, CE91St48_39460.
9) L-Histidinol <=> L-Histidinal. L-Histidinol + NAD+ <=> L-Histidinal + NADH + H+ (R03012, EC 1.1.1.23). Catalysed by histidinol dehydrogenase: hisD (CE91St48_01300).
10) L-Histidinal <=> L-Histidine. L-Histidinal + H2O + NAD+ <=> L-Histidine + NADH + H+ (R01163, EC 1.1.1.23). Catalysed by histidinol dehydrogenase: hisD.

## Cysteine biosynthesis, serine => cysteine (module M00021, complete in this genome)
1) L-Serine <=> O-Acetyl-L-serine. L-Serine + Acetyl-CoA <=> O-Acetyl-L-serine + CoA (R00586, EC 2.3.1.30). Catalysed by serine O-acetyltransferase: CE91St48_38300.
2) O-Acetyl-L-serine + Hydrogen sulfide <=> L-Cysteine. O-Acetyl-L-serine + Hydrogen sulfide <=> L-Cysteine + Acetate (R00897, EC 2.5.1.47). Catalysed by cysteine synthase: cysK_1 (CE91St48_01050), CE91St48_03370, cysK_2 (CE91St48_36130).

## Riboflavin biosynthesis, plants and bacteria, GTP => riboflavin/FMN/FAD (module M00125, partly present)
1) GTP <=> 2,5-Diamino-6-(5-phospho-D-ribosylamino)pyrimidin-4(3H)-one. GTP + 4 H2O <=> Formate + 2,5-Diamino-6-(5-phospho-D-ribosylamino)pyrimidin-4(3H)-one + 2 Orthophosphate (R00425, EC 3.5.4.25). Catalysed by 3,4-dihydroxy 2-butanone 4-phosphate synthase / GTP cyclohydrolase II: ribA (CE91St48_16980).
2) 2,5-Diamino-6-(5-phospho-D-ribosylamino)pyrimidin-4(3H)-one <=> 5-Amino-6-(5'-phosphoribosylamino)uracil. 2,5-Diamino-6-(5-phospho-D-ribosylamino)pyrimidin-4(3H)-one + H2O <=> 5-Amino-6-(5'-phosphoribosylamino)uracil + Ammonia (R03459, EC 3.5.4.26). Catalysed by diaminohydroxyphosphoribosylaminopyrimidine deaminase / 5-amino-6-(5-phosphoribosylamino)uracil reductase: ribD (CE91St48_17000).
3) 5-Amino-6-(5'-phosphoribosylamino)uracil <=> 5-Amino-6-(5'-phospho-D-ribitylamino)uracil. 5-Amino-6-(5'-phospho-D-ribitylamino)uracil + NADP+ <=> 5-Amino-6-(5'-phosphoribosylamino)uracil + NADPH + H+ (R03458, EC 1.1.1.193). Catalysed by diaminohydroxyphosphoribosylaminopyrimidine deaminase / 5-amino-6-(5-phosphoribosylamino)uracil reductase: ribD.
4) 5-Amino-6-(5'-phospho-D-ribitylamino)uracil <=> 5-Amino-6-(1-D-ribitylamino)uracil. Reaction R07280. No gene is listed for this step.
5) New starting compound: D-Ribulose 5-phosphate <=> L-3,4-Dihydroxybutan-2-one 4-phosphate. D-Ribulose 5-phosphate <=> L-3,4-Dihydroxybutan-2-one 4-phosphate + Formate (R07281, EC 4.1.99.12). Catalysed by 3,4-dihydroxy 2-butanone 4-phosphate synthase / GTP cyclohydrolase II: ribA.
6) 5-Amino-6-(1-D-ribitylamino)uracil + L-3,4-Dihydroxybutan-2-one 4-phosphate <=> 6,7-Dimethyl-8-(D-ribityl)lumazine. 5-Amino-6-(1-D-ribitylamino)uracil + L-3,4-Dihydroxybutan-2-one 4-phosphate <=> 6,7-Dimethyl-8-(D-ribityl)lumazine + 2 H2O + Orthophosphate (R04457, EC 2.5.1.78). Catalysed by 6,7-dimethyl-8-ribityllumazine synthase: ribH (CE91St48_16970).
7) 6,7-Dimethyl-8-(D-ribityl)lumazine <=> Riboflavin. 2 6,7-Dimethyl-8-(D-ribityl)lumazine <=> Riboflavin + 5-Amino-6-(1-D-ribitylamino)uracil (R00066, EC 2.5.1.9). Catalysed by riboflavin synthase: ribB (CE91St48_16990).
8) Riboflavin <=> FMN. ATP + Riboflavin <=> ADP + FMN (R00549, EC 2.7.1.26). Catalysed by riboflavin kinase / FMN adenylyltransferase: ribC (CE91St48_16420).
9) FMN <=> FAD. ATP + FMN <=> Diphosphate + FAD (R00161, EC 2.7.7.2). Catalysed by riboflavin kinase / FMN adenylyltransferase: ribC.

## C5 isoprenoid biosynthesis, non-mevalonate pathway (module M00096, partly present)
1) D-Glyceraldehyde 3-phosphate + Pyruvate <=> 1-Deoxy-D-xylulose 5-phosphate. Pyruvate + D-Glyceraldehyde 3-phosphate <=> 1-Deoxy-D-xylulose 5-phosphate + CO2 (R05636, EC 2.2.1.7). Catalysed by 1-deoxy-D-xylulose-5-phosphate synthase: dxs (CE91St48_19490).
2) 1-Deoxy-D-xylulose 5-phosphate <=> 2-C-Methyl-D-erythritol 4-phosphate. 2-C-Methyl-D-erythritol 4-phosphate + NADP+ <=> 1-Deoxy-D-xylulose 5-phosphate + NADPH + H+ (R05688, EC 1.1.1.267). Catalysed by 1-deoxy-D-xylulose-5-phosphate reductoisomerase: dxr (CE91St48_16030).
3) 2-C-Methyl-D-erythritol 4-phosphate <=> 4-(Cytidine 5'-diphospho)-2-C-methyl-D-erythritol. 2-C-Methyl-D-erythritol 4-phosphate + CTP <=> 4-(Cytidine 5'-diphospho)-2-C-methyl-D-erythritol + Diphosphate (R05633, EC 2.7.7.60). Catalysed by 2-C-methyl-D-erythritol 4-phosphate cytidylyltransferase / 2-C-methyl-D-erythritol 2,4-cyclodiphosphate synthase: ispDF (CE91St48_38370).
4) 4-(Cytidine 5'-diphospho)-2-C-methyl-D-erythritol <=> 2-Phospho-4-(cytidine 5'-diphospho)-2-C-methyl-D-erythritol. 4-(Cytidine 5'-diphospho)-2-C-methyl-D-erythritol + ATP <=> 2-Phospho-4-(cytidine 5'-diphospho)-2-C-methyl-D-erythritol + ADP (R05634, EC 2.7.1.148). Catalysed by 4-diphosphocytidyl-2-C-methyl-D-erythritol kinase: ispE (CE91St48_02780).
5) 2-Phospho-4-(cytidine 5'-diphospho)-2-C-methyl-D-erythritol <=> 2-C-Methyl-D-erythritol 2,4-cyclodiphosphate. 2-Phospho-4-(cytidine 5'-diphospho)-2-C-methyl-D-erythritol <=> 2-C-Methyl-D-erythritol 2,4-cyclodiphosphate + CMP (R05637, EC 4.6.1.12). Catalysed by 2-C-methyl-D-erythritol 4-phosphate cytidylyltransferase / 2-C-methyl-D-erythritol 2,4-cyclodiphosphate synthase: ispDF.
6) 2-C-Methyl-D-erythritol 2,4-cyclodiphosphate <=> 1-Hydroxy-2-methyl-2-butenyl 4-diphosphate. 2-C-Methyl-D-erythritol 2,4-cyclodiphosphate + 2 Reduced ferredoxin <=> 1-Hydroxy-2-methyl-2-butenyl 4-diphosphate + H2O + 2 Oxidized ferredoxin (R08689, EC 1.17.7.1). Catalysed by (E)-4-hydroxy-3-methylbut-2-enyl-diphosphate synthase: ispG (CE91St48_16050). Alternatively: 1-Hydroxy-2-methyl-2-butenyl 4-diphosphate + H2O + Oxidized flavodoxin <=> 2-C-Methyl-D-erythritol 2,4-cyclodiphosphate + Reduced flavodoxin (R10859, EC 1.17.7.3). Catalysed by (E)-4-hydroxy-3-methylbut-2-enyl-diphosphate synthase: ispG.
7) 1-Hydroxy-2-methyl-2-butenyl 4-diphosphate <=> Isopentenyl diphosphate. 1-Hydroxy-2-methyl-2-butenyl 4-diphosphate + 2 Reduced ferredoxin + 2 H+ <=> Isopentenyl diphosphate + 2 Oxidized ferredoxin + H2O (R05884, EC 1.17.7.4). Catalysed by 4-hydroxy-3-methylbut-2-en-1-yl diphosphate reductase: ispH (CE91St48_17150).
8) Isopentenyl diphosphate <=> Dimethylallyl diphosphate. Reaction R01123. No gene is listed for this step.

## Lysine biosynthesis, DAP aminotransferase pathway, aspartate => lysine (module M00527, partly present)
1) L-Aspartate <=> 4-Phospho-L-aspartate. ATP + L-Aspartate <=> ADP + 4-Phospho-L-aspartate (R00480, EC 2.7.2.4). Catalysed by aspartate kinase: CE91St48_07560, lysC (CE91St48_28770).
2) 4-Phospho-L-aspartate <=> L-Aspartate 4-semialdehyde. L-Aspartate 4-semialdehyde + Orthophosphate + NADP+ <=> 4-Phospho-L-aspartate + NADPH + H+ (R02291, EC 1.2.1.11). Catalysed by aspartate-semialdehyde dehydrogenase: asd (CE91St48_18760).
3) L-Aspartate 4-semialdehyde <=> (2S,4S)-4-Hydroxy-2,3,4,5-tetrahydrodipicolinate. L-Aspartate 4-semialdehyde + Pyruvate <=> (2S,4S)-4-Hydroxy-2,3,4,5-tetrahydrodipicolinate + H2O (R10147, EC 4.3.3.7). Catalysed by 4-hydroxy-tetrahydrodipicolinate synthase: dapA_1 (CE91St48_18740), dapA_2 (CE91St48_35120).
4) (2S,4S)-4-Hydroxy-2,3,4,5-tetrahydrodipicolinate <=> 2,3,4,5-Tetrahydrodipicolinate. 2,3,4,5-Tetrahydrodipicolinate + NAD+ + H2O <=> (2S,4S)-4-Hydroxy-2,3,4,5-tetrahydrodipicolinate + NADH + H+ (R04198, EC 1.17.1.8). Catalysed by 4-hydroxy-tetrahydrodipicolinate reductase: dapB_1 (CE91St48_06100), dapB_2 (CE91St48_24710), dapB_3 (CE91St48_35110). Alternatively: 2,3,4,5-Tetrahydrodipicolinate + NADP+ + H2O <=> (2S,4S)-4-Hydroxy-2,3,4,5-tetrahydrodipicolinate + NADPH + H+ (R04199, EC 1.17.1.8). Catalysed by 4-hydroxy-tetrahydrodipicolinate reductase: dapB_1, dapB_2, dapB_3.
5) 2,3,4,5-Tetrahydrodipicolinate <=> LL-2,6-Diaminoheptanedioate. Reaction R07613. No gene is listed for this step.
6) LL-2,6-Diaminoheptanedioate <=> meso-2,6-Diaminoheptanedioate (R02735, EC 5.1.1.7). Catalysed by diaminopimelate epimerase: dapF (CE91St48_40240).
7) meso-2,6-Diaminoheptanedioate <=> L-Lysine. meso-2,6-Diaminoheptanedioate <=> L-Lysine + CO2 (R00451, EC 4.1.1.20). Catalysed by diaminopimelate decarboxylase: CE91St48_23820, lysA (CE91St48_40250).

## Heme biosynthesis, plants and bacteria, glutamate => heme (module M00121, partly present)
1) L-Glutamate <=> L-Glutamyl-tRNA(Glu). tRNA(Glu) + L-Glutamate + ATP <=> L-Glutamyl-tRNA(Glu) + Diphosphate + AMP (R05578, EC 6.1.1.17). Catalysed by glutamyl-tRNA synthetase: gltX (CE91St48_09820).
2) L-Glutamyl-tRNA(Glu) <=> (S)-4-Amino-5-oxopentanoate. L-Glutamyl-tRNA(Glu) + NADPH + H+ <=> (S)-4-Amino-5-oxopentanoate + tRNA(Glu) + NADP+ (R04109, EC 1.2.1.70). Catalysed by glutamyl-tRNA reductase: CE91St48_21120.
3) (S)-4-Amino-5-oxopentanoate <=> 5-Aminolevulinate. 5-Aminolevulinate <=> (S)-4-Amino-5-oxopentanoate (R02272, EC 5.4.3.8). Catalysed by glutamate-1-semialdehyde 2,1-aminomutase: hemL_1 (CE91St48_00430), CE91St48_16540, hemL_2 (CE91St48_21050), CE91St48_30960, CE91St48_32390.
4) 5-Aminolevulinate <=> Porphobilinogen. 2 5-Aminolevulinate <=> Porphobilinogen + 2 H2O (R00036, EC 4.2.1.24). Catalysed by porphobilinogen synthase: CE91St48_21060.
5) Porphobilinogen <=> Hydroxymethylbilane. 4 Porphobilinogen + H2O <=> Hydroxymethylbilane + 4 Ammonia (R00084, EC 2.5.1.61). Catalysed by hydroxymethylbilane synthase: hemC (CE91St48_21080).
6) Hydroxymethylbilane <=> Uroporphyrinogen III. Hydroxymethylbilane <=> Uroporphyrinogen III + H2O (R03165, EC 4.2.1.75). Catalysed by uroporphyrinogen III methyltransferase / synthase: CE91St48_21070.
7) Uroporphyrinogen III <=> Coproporphyrinogen III. Uroporphyrinogen III <=> Coproporphyrinogen III + 4 CO2 (R03197, EC 4.1.1.37). Catalysed by uroporphyrinogen decarboxylase: CE91St48_05920, CE91St48_13090, CE91St48_15660.
8) Coproporphyrinogen III <=> Protoporphyrinogen IX. Reaction R03220 or R06895. No gene is listed for this step.
9) Protoporphyrinogen IX => Protoporphyrin. Reaction R03222 or R09489 or R12605. No gene is listed for this step.
10) Protoporphyrin <=> Heme. Reaction R00310. No gene is listed for this step.

## Siroheme biosynthesis, glutamyl-tRNA => siroheme (module M00846, partly present)
1) L-Glutamyl-tRNA(Glu) <=> (S)-4-Amino-5-oxopentanoate. Reaction R04109 (CE91St48_21120), as in step 2 of module M00121.
2) (S)-4-Amino-5-oxopentanoate <=> 5-Aminolevulinate. Reaction R02272 (hemL_1, CE91St48_16540, hemL_2, CE91St48_30960, CE91St48_32390), as in step 3 of module M00121.
3) 5-Aminolevulinate <=> Porphobilinogen. Reaction R00036 (CE91St48_21060), as in step 4 of module M00121.
4) Porphobilinogen <=> Hydroxymethylbilane. Reaction R00084 (hemC), as in step 5 of module M00121.
5) Hydroxymethylbilane <=> Uroporphyrinogen III. Reaction R03165 (CE91St48_21070), as in step 6 of module M00121.
6) Uroporphyrinogen III <=> Precorrin 2. 2 S-Adenosyl-L-methionine + Uroporphyrinogen III <=> 2 S-Adenosyl-L-homocysteine + Precorrin 2 (R03194, EC 2.1.1.107). Catalysed by uroporphyrinogen III methyltransferase / synthase: CE91St48_21070.
7) Precorrin 2 <=> Sirohydrochlorin. Precorrin 2 + NAD+ <=> Sirohydrochlorin + NADH + H+ (R03947, EC 1.3.1.76). Catalysed by precorrin-2 dehydrogenase: CE91St48_21090.
8) Sirohydrochlorin <=> Siroheme. Reaction R02864. No gene is listed for this step.

## Shikimate pathway, phosphoenolpyruvate + erythrose-4P => chorismate (module M00022, partly present)
1) Phosphoenolpyruvate + D-Erythrose 4-phosphate <=> 2-Dehydro-3-deoxy-D-arabino-heptonate 7-phosphate. Phosphoenolpyruvate + D-Erythrose 4-phosphate + H2O <=> 2-Dehydro-3-deoxy-D-arabino-heptonate 7-phosphate + Orthophosphate (R01826, EC 2.5.1.54). Catalysed by 3-deoxy-7-phosphoheptulonate synthase: aroF (CE91St48_31260), CE91St48_40480.
2) 2-Dehydro-3-deoxy-D-arabino-heptonate 7-phosphate <=> 3-Dehydroquinate. 2-Dehydro-3-deoxy-D-arabino-heptonate 7-phosphate <=> 3-Dehydroquinate + Orthophosphate (R03083, EC 4.2.3.4). Catalysed by 3-dehydroquinate synthase: aroB_1 (CE91St48_31240), aroB_2 (CE91St48_40490).
3) 3-Dehydroquinate <=> 3-Dehydroshikimate. 3-Dehydroquinate <=> 3-Dehydroshikimate + H2O (R03084, EC 4.2.1.10). Catalysed by 3-dehydroquinate dehydratase II: aroQ (CE91St48_31190).
4) 3-Dehydroshikimate <=> Shikimate. Reaction R02413. No gene is listed for this step.
5) Shikimate <=> Shikimate 3-phosphate. ATP + Shikimate <=> ADP + Shikimate 3-phosphate (R02412, EC 2.7.1.71). Catalysed by shikimate kinase: aroK (CE91St48_07010).
6) Shikimate 3-phosphate <=> 5-O-(1-Carboxyvinyl)-3-phosphoshikimate. Phosphoenolpyruvate + Shikimate 3-phosphate <=> Orthophosphate + 5-O-(1-Carboxyvinyl)-3-phosphoshikimate (R03460, EC 2.5.1.19). Catalysed by 3-phosphoshikimate 1-carboxyvinyltransferase: aroA (CE91St48_31230).
7) 5-O-(1-Carboxyvinyl)-3-phosphoshikimate <=> Chorismate. 5-O-(1-Carboxyvinyl)-3-phosphoshikimate <=> Chorismate + Orthophosphate (R01714, EC 4.2.3.5). Catalysed by chorismate synthase: CE91St48_31220.

## Threonine biosynthesis, aspartate => homoserine => threonine (module M00018, partly present)
1) L-Aspartate <=> 4-Phospho-L-aspartate. Reaction R00480 (CE91St48_07560, lysC), as in step 1 of module M00527.
2) 4-Phospho-L-aspartate <=> L-Aspartate 4-semialdehyde. Reaction R02291 (asd), as in step 2 of module M00527.
3) L-Aspartate 4-semialdehyde <=> L-Homoserine. L-Homoserine + NAD+ <=> L-Aspartate 4-semialdehyde + NADH + H+ (R01773, EC 1.1.1.3). Catalysed by homoserine dehydrogenase: CE91St48_10660, CE91St48_20810, thrA_1 (CE91St48_21890), thrA_2 (CE91St48_24530), CE91St48_29660. Alternatively: L-Homoserine + NADP+ <=> L-Aspartate 4-semialdehyde + NADPH + H+ (R01775, EC 1.1.1.3). Catalysed by homoserine dehydrogenase: CE91St48_10660, CE91St48_20810, thrA_1, thrA_2, CE91St48_29660.
4) L-Homoserine <=> O-Phospho-L-homoserine. Reaction R01771. No gene is listed for this step.
5) O-Phospho-L-homoserine <=> L-Threonine. O-Phospho-L-homoserine + H2O <=> L-Threonine + Orthophosphate (R01466, EC 4.2.3.1). Catalysed by threonine synthase: thrC (CE91St48_28360).

## Ornithine-ammonia cycle (module M00978, partly present)
1) Ammonia <=> L-Glutamine. ATP + L-Glutamate + Ammonia <=> ADP + Orthophosphate + L-Glutamine (R00253, EC 6.3.1.2). Catalysed by glutamine synthetase: glnA (CE91St48_04310), CE91St48_23530.
2) L-Glutamine <=> Carbamoyl phosphate. 2 ATP + L-Glutamine + HCO3- + H2O <=> 2 ADP + Orthophosphate + L-Glutamate + Carbamoyl phosphate (R00575, EC 6.3.5.5). Catalysed by carbamoyl-phosphate synthase large subunit: carB (CE91St48_35220); carbamoyl-phosphate synthase small subunit: carA (CE91St48_35230).
3) Carbamoyl phosphate <=> L-Citrulline. Carbamoyl phosphate + L-Ornithine <=> Orthophosphate + L-Citrulline (R01398, EC 2.1.3.3). Catalysed by ornithine carbamoyltransferase: argF (CE91St48_35640).
4) L-Citrulline <=> N-(L-Arginino)succinate. ATP + L-Citrulline + L-Aspartate <=> AMP + Diphosphate + N-(L-Arginino)succinate (R01954, EC 6.3.4.5). Catalysed by argininosuccinate synthase: CE91St48_35240.
5) N-(L-Arginino)succinate <=> L-Arginine. N-(L-Arginino)succinate <=> Fumarate + L-Arginine (R01086, EC 4.3.2.1). Catalysed by argininosuccinate lyase: argH (CE91St48_12890).
6) L-Arginine <=> CO2 + Ammonia. Reaction R13308. No gene is listed for this step.

## Phenylalanine biosynthesis, chorismate => phenylpyruvate => phenylalanine (module M00024, partly present)
1) Chorismate <=> Prephenate (R01715, EC 5.4.99.5). Catalysed by chorismate mutase / prephenate dehydratase: pheA (CE91St48_31210).
2) Prephenate <=> Phenylpyruvate. Prephenate <=> Phenylpyruvate + H2O + CO2 (R01373, EC 4.2.1.51). Catalysed by chorismate mutase / prephenate dehydratase: pheA.
3) Phenylpyruvate <=> L-Phenylalanine. L-Phenylalanine + 2-Oxoglutarate <=> Phenylpyruvate + L-Glutamate (R00694, EC 2.6.1.1, 2.6.1.57, 2.6.1.9). Catalysed by aspartate aminotransferase: aspB (CE91St48_19470), aspC (CE91St48_32620), CE91St48_38090; histidinol-phosphate aminotransferase: hisC; aromatic-amino-acid transaminase: CE91St48_01570, CE91St48_37880, CE91St48_39400; aspartate aminotransferase: CE91St48_16220, CE91St48_31970.

## C10-C20 isoprenoid biosynthesis, bacteria (module M00364, partly present)
1) Dimethylallyl diphosphate + Isopentenyl diphosphate <=> Geranyl diphosphate. Dimethylallyl diphosphate + Isopentenyl diphosphate <=> Diphosphate + Geranyl diphosphate (R01658, EC 2.5.1.1). Catalysed by geranylgeranyl diphosphate synthase, type II: ispA (CE91St48_19500).
2) Geranyl diphosphate + Isopentenyl diphosphate <=> trans,trans-Farnesyl diphosphate. Geranyl diphosphate + Isopentenyl diphosphate <=> Diphosphate + trans,trans-Farnesyl diphosphate (R02003, EC 2.5.1.10). Catalysed by geranylgeranyl diphosphate synthase, type II: ispA.
3) trans,trans-Farnesyl diphosphate + Isopentenyl diphosphate <=> Geranylgeranyl diphosphate. trans,trans-Farnesyl diphosphate + Isopentenyl diphosphate <=> Diphosphate + Geranylgeranyl diphosphate (R02061, EC 2.5.1.29). Catalysed by geranylgeranyl diphosphate synthase, type II: ispA.

## Leucine biosynthesis, 2-oxoisovalerate => 2-oxoisocaproate (module M00432, partly present)
1) 3-Methyl-2-oxobutanoic acid + Acetyl-CoA <=> alpha-Isopropylmalate. alpha-Isopropylmalate + CoA <=> Acetyl-CoA + 3-Methyl-2-oxobutanoic acid + H2O (R01213, EC 2.3.3.13). Catalysed by 2-isopropylmalate synthase: CE91St48_22360.
2) alpha-Isopropylmalate <=> (2R,3S)-3-Isopropylmalate. Reaction R03968 then R04001. No gene is listed for this step.
3) (2R,3S)-3-Isopropylmalate => 4-Methyl-2-oxopentanoate. (2R,3S)-3-Isopropylmalate + NAD+ <=> (2S)-2-Isopropyl-3-oxosuccinate + NADH + H+ (R04426, EC 1.1.1.85). Catalysed by 3-isopropylmalate dehydrogenase: leuB (CE91St48_22390). Then: 4-Methyl-2-oxopentanoate + CO2 <=> (2S)-2-Isopropyl-3-oxosuccinate (R01652). Non-enzymatic.

## Further reactions
- Acetyl-CoA <=> Acetoacetyl-CoA. 2 Acetyl-CoA <=> CoA + Acetoacetyl-CoA (R00238, EC 2.3.1.9). Catalysed by acetyl-CoA C-acetyltransferase: thl_1 (CE91St48_05510), CE91St48_13730, CE91St48_25520, paaJ (CE91St48_25680), thl_2 (CE91St48_30880).
- (S)-3-Hydroxy-3-methylglutaryl-CoA <=> (R)-Mevalonate. (R)-Mevalonate + CoA + 2 NAD+ <=> (S)-3-Hydroxy-3-methylglutaryl-CoA + 2 NADH + 2 H+ (R02081, EC 1.1.1.88). Catalysed by hydroxymethylglutaryl-CoA reductase: CE91St48_33540.
- (R)-5-Phosphomevalonate <=> trans-Anhydromevalonate 5-phosphate. (R)-5-Phosphomevalonate <=> trans-Anhydromevalonate 5-phosphate + H2O (R12894, EC 4.2.1.182). Catalysed by phosphomecalonate degydratase small subunit: CE91St48_33550.
- 2-Succinyl-5-enolpyruvyl-6-hydroxy-3-cyclohexene-1-carboxylate <=> (1R,6R)-6-Hydroxy-2-succinylcyclohexa-2,4-diene-1-carboxylate. 2-Succinyl-5-enolpyruvyl-6-hydroxy-3-cyclohexene-1-carboxylate <=> (1R,6R)-6-Hydroxy-2-succinylcyclohexa-2,4-diene-1-carboxylate + Pyruvate (R08166, EC 4.2.99.20). Catalysed by 2-succinyl-6-hydroxy-2,4-cyclohexadiene-1-carboxylate synthase: CE91St48_28600.
- 2-Phosphoglycolate <=> Glycolate. 2-Phosphoglycolate + H2O <=> Glycolate + Orthophosphate (R01334, EC 3.1.3.18). Catalysed by phosphoglycolate phosphatase: CE91St48_07250.
- Glycolate + Oxygen <=> Glyoxylate + Hydrogen peroxide (R00475, EC 1.1.3.15). Catalysed by glycolate dehydrogenase FAD-linked subunit: CE91St48_28780.
- Glyoxylate + L-Glutamate <=> 2-Oxoglutarate + Glycine. Glycine + 2-Oxoglutarate <=> Glyoxylate + L-Glutamate (R00372, EC 2.6.1.-). Catalysed by 2-aminoadipate transaminase: CE91St48_08620.
- Glycine <=> L-Serine. 5,10-Methylenetetrahydrofolate + Glycine + H2O <=> Tetrahydrofolate + L-Serine (R00945, EC 2.1.2.1). Catalysed by glycine hydroxymethyltransferase: glyA (CE91St48_21500).
- Hydroxypyruvate <=> D-Glycerate. D-Glycerate + NAD+ <=> Hydroxypyruvate + NADH + H+ (R01388, EC 1.1.1.29). Catalysed by glycerate dehydrogenase: CE91St48_25340.
- Glycine <=> Ammonia. Glycine + Tetrahydrofolate + NAD+ <=> 5,10-Methylenetetrahydrofolate + Ammonia + CO2 + NADH + H+ (R01221, EC 1.4.1.27). Catalysed by dihydrolipoyl dehydrogenase: CE91St48_27720, acoL (CE91St48_33920).
- Anthraniloyl-CoA <=> 2-Methylquinolin-4-ol. Anthraniloyl-CoA + 2 Malonyl-CoA <=> 2-Methylquinolin-4-ol + 3 CO2 + 3 CoA (R12049, EC 2.3.1.-). Catalysed by acyl carrier protein: acpP1 (CE91St48_08230), acp (CE91St48_09850).
- Indoleglycerol phosphate <=> Indole. Indoleglycerol phosphate <=> Indole + D-Glyceraldehyde 3-phosphate (R02340, EC 4.2.1.20). Catalysed by tryptophan synthase beta chain: CE91St48_30080.
- L-Methionine <=> S-Adenosyl-L-methionine. Orthophosphate + Diphosphate + S-Adenosyl-L-methionine <=> ATP + L-Methionine + H2O (R00177, EC 2.5.1.6). Catalysed by S-adenosylmethionine synthetase: metK (CE91St48_07520).
- Acetyl-CoA + Oxaloacetate <=> Citrate. Citrate + CoA <=> Acetyl-CoA + H2O + Oxaloacetate (R00351, EC 2.3.3.3). Catalysed by citrate (Re)-synthase: CE91St48_30720.
- Citrate <=> cis-Aconitate. Citrate <=> cis-Aconitate + H2O (R01325, EC 4.2.1.3). Catalysed by aconitate hydratase: CE91St48_30700.
- cis-Aconitate <=> Isocitrate. Isocitrate <=> cis-Aconitate + H2O (R01900, EC 4.2.1.3). Catalysed by aconitate hydratase: CE91St48_30700.
- Indoleglycerol phosphate <=> L-Tryptophan. L-Serine + Indoleglycerol phosphate <=> L-Tryptophan + D-Glyceraldehyde 3-phosphate + H2O (R02722, EC 4.2.1.20). Catalysed by tryptophan synthase beta chain: CE91St48_30080.
- 2-Dehydropantoate <=> (R)-Pantoate. (R)-Pantoate + NADP+ <=> 2-Dehydropantoate + NADPH + H+ (R02472, EC 1.1.1.169). Catalysed by 2-dehydropantoate 2-reductase: CE91St48_27550.
